# Carotenoid biosynthesis - Rhodococcus sp. NyZ502
KEGG pathway rhny00906
Organism: Rhodococcus sp. NyZ502 (Prokaryotes > Bacteria > Actinomycetota > Rhodococcus)
Projected from a reference pathway through KEGG orthologs, so not all of it need apply to this organism.
Only part of this genome's gene assignments is listed here.
Class: Metabolism > Metabolism of terpenoids and polyketides

## Reactions
15-cis-Phytoene => all-trans-Phytofluene. 15-cis-Phytoene + Acceptor <=> all-trans-Phytofluene + Reduced acceptor (R09692, EC 1.3.99.28, 1.3.99.29, 1.3.99.31). Catalysed by phytoene desaturase: crtI (ACBG85_16715).
all-trans-Phytofluene => all-trans-zeta-Carotene. all-trans-Phytofluene + Acceptor <=> all-trans-zeta-Carotene + Reduced acceptor (R04787, EC 1.3.99.28, 1.3.99.29, 1.3.99.31). Catalysed by phytoene desaturase: crtI.
all-trans-zeta-Carotene => all-trans-Neurosporene. all-trans-zeta-Carotene + Reduced acceptor + Oxygen <=> all-trans-Neurosporene + 2 H2O + Acceptor (R04798, EC 1.3.99.26, 1.3.99.28, 1.3.99.31). Catalysed by phytoene desaturase: crtI.
all-trans-Neurosporene => Lycopene. all-trans-Neurosporene + Reduced acceptor + Oxygen <=> Lycopene + Acceptor + 2 H2O (R04800, EC 1.3.99.26, 1.3.99.31). Catalysed by phytoene desaturase: crtI.
